Pentose phosphate pathway in an organism or community that the file does not name
Subsystem of Leaf405 (apachecolab/GEM-Generation-Pipeline), a genome-scale metabolic model of an organism or community that the file does not name. It holds 24 reactions and 25 genes.

- 2-Dehydro-D-gluconate + H+ + NADPH -> D-Gluconate + NADP+ in the cytosol. 2-dehydro-D-gluconate reductase (NADPH) (EC 1.1.1.215), encoded by WP_055980336.1. Rhea 16653, 16654; KEGG R01739; MetaNetX MNXR94784.
- ATP + D-Gluconate -> 6-Phospho-D-gluconate + ADP + H+ in the cytosol. Gluconokinase (EC 2.7.1.12), encoded by WP_055980466.1. Rhea 19433, 19434; KEGG R01737; MetaNetX MNXR100390.
- 6-Phospho-D-gluconate + NADP+ -> CO_2 + NADPH + D-Ribulose 5-phosphate in the cytosol. Phosphogluconate dehydrogenase (EC 1.1.1.351, 1.1.1.44), encoded by WP_055980490.1 or WP_055980600.1. Rhea 10116, 10117; KEGG R01528; MetaNetX MNXR100389.
- D-Ribulose 5-phosphate <-> D-Xylulose 5-phosphate in the cytosol. Ribulose 5-phosphate 3-epimerase (EC 5.1.3.1), encoded by WP_055978890.1. Rhea 13677, 13678; KEGG R01529; MetaNetX MNXR104083.
- Alpha-D-Ribose 5-phosphate + D-Xylulose 5-phosphate <-> Glyceraldehyde 3-phosphate + Sedoheptulose 7-phosphate in the cytosol. Transketolase (EC 2.2.1.1), encoded by WP_055982673.1 or WP_055982675.1 or (WP_055982673.1 and WP_055982675.1). MetaNetX MNXR104868.
- Glyceraldehyde 3-phosphate + Sedoheptulose 7-phosphate <-> D-Erythrose 4-phosphate + D-Fructose 6-phosphate in the cytosol. Transaldolase (EC 2.2.1.2), encoded by WP_055980947.1 or WP_055987724.1. Rhea 17053, 17054; MetaNetX MNXR146501.
- Sedoheptulose 1,7-bisphosphate <-> Dihydroxyacetone phosphate + D-Erythrose 4-phosphate in the cytosol. Sedoheptulose 1,7-bisphosphate D-glyceraldehyde-3-phosphate-lyase (EC 4.1.2.13), encoded by WP_055985644.1. Rhea 30167, 30168; KEGG R01829; MetaNetX MNXR146784.
- D-Erythrose 4-phosphate + D-Xylulose 5-phosphate <-> D-Fructose 6-phosphate + Glyceraldehyde 3-phosphate in the cytosol. Transketolase (EC 2.2.1.1), encoded by WP_055982673.1 or WP_055982675.1 or (WP_055982673.1 and WP_055982675.1). Rhea 27626, 27627; MetaNetX MNXR146555.
- ATP + Sedoheptulose 7-phosphate -> ADP + H+ + Sedoheptulose 1,7-bisphosphate in the cytosol. Phosphofructokinase (s7p) (EC 2.7.1.11), encoded by WP_055984050.1. Rhea 31443, 31444; KEGG R01843; MetaNetX MNXR145949.
- ATP + Sedoheptulose 7-phosphate -> ADP + H+ + Sedoheptulose 1,7-bisphosphate in the cytosol. Phosphofructokinase (s7p), encoded by WP_055984050.1. KEGG R01843; MetaNetX MNXR145949.
- Alpha-D-Ribose 5-phosphate <-> D-Ribulose 5-phosphate in the cytosol. Ribose-5-phosphate isomerase (EC 5.3.1.6), encoded by WP_055980969.1 or WP_055985833.1. KEGG R01056; MetaNetX MNXR189850.
- 5-Dehydro-D-gluconate + H+ + NADPH -> D-Gluconate + NADP+ in the cytosol. 5-dehydro-D-gluconate reductase (EC 1.1.1.69), encoded by WP_055982396.1. Rhea 23936, 23937; KEGG R01740; MetaNetX MNXR95065.
- L-Arabinose + H+ + NADPH -> L Arabinitol + NADP+ in the cytosol. Arabinose reductase (EC 1.1.1.2, 1.1.1.21), encoded by WP_055982786.1. MetaNetX MNXR153008.
- ATP + Deoxyribose -> 2-Deoxy-D-ribose 5-phosphate + ADP + H+ in the cytosol. Deoxyribokinase (EC 2.7.1.15), encoded by WP_055984599.1. KEGG R02750; MetaNetX MNXR151238.
- 2-Deoxy-D-ribose 5-phosphate -> Acetaldehyde + Glyceraldehyde 3-phosphate in the cytosol. Deoxyribose-phosphate aldolase (EC 4.1.2.4), encoded by WP_055984112.1. Rhea 12821, 12822; MetaNetX MNXR153400.
- 2-Dehydro-3-deoxy-D-gluconate 6-phosphate -> Glyceraldehyde 3-phosphate + Pyruvate in the cytosol. 2-dehydro-3-deoxy-phosphogluconate aldolase (EC 4.1.2.14, 4.1.2.55), encoded by WP_055982403.1. Rhea 17089, 17090; MetaNetX MNXR153443.
- D-Glucose 6-phosphate + NADP+ <-> 6-phospho-D-glucono-1,5-lactone + H+ + NADPH in the cytosol. Glucose 6-phosphate dehydrogenase (EC 1.1.1.363, 1.1.1.49), encoded by WP_055980493.1. Rhea 15841, 15842; KEGG R00835; MetaNetX MNXR192434.
- 6-phospho-D-glucono-1,5-lactone + H_2O -> 6-Phospho-D-gluconate + H+ in the cytosol. 6-phosphogluconolactonase (EC 3.1.1.31), encoded by WP_055980497.1 or WP_055981470.1. Rhea 12556, 12557; KEGG R02035; MetaNetX MNXR188641.
- D-Glucose [periplasm] + H_2O [periplasm] + Ubiquinone-8 [cytosol] -> D-Gluconate [periplasm] + H+ [periplasm] + Ubiquinol-8 [cytosol]. Glucose dehydrogenase (ubiquinone-8 as acceptor) (periplasm), encoded by WP_055986191.1. MetaNetX MNXR100177.
- 5-Dehydro-D-gluconate + H+ + NADH <-> L-Idonate + NAD+ in the cytosol. L-idonate 5-dehydrogenase (EC 1.1.1.264, 1.1.1.366), no gene assigned. Rhea 21172, 21173; KEGG R05683; MetaNetX MNXR100801.
- ATP + D-Ribose -> ADP + H+ + Alpha-D-Ribose 5-phosphate in the cytosol. Ribokinase (EC 2.7.1.15), encoded by WP_055984599.1. KEGG R01051; MetaNetX MNXR189840.
- ATP + Alpha-D-Ribose 5-phosphate <-> AMP + H+ + 5-Phospho-alpha-D-ribose 1-diphosphate in the cytosol. Phosphoribosylpyrophosphate synthetase (EC 2.7.6.1), encoded by WP_055985432.1. KEGG R01049; MetaNetX MNXR189826.
- ATP + L-Ribulose -> ADP + H+ + L-Ribulose 5-phosphate in the cytosol. L-ribulokinase (L-ribulose) (EC 2.7.1.16), encoded by WP_055987748.1. Rhea 22072, 22073; MetaNetX MNXR146241.
- ATP + D-Xylulose -> ADP + H+ + D-Xylulose 5-phosphate in the cytosol. Xylulokinase (EC 2.7.1.17), encoded by WP_055987748.1 or WP_055987778.1. Rhea 10964, 10965; MetaNetX MNXR146759.